RBA model of TFA model of The Consensus Genome-Scale Metabolic Model of Yeast (SchubertP/DeleteriousGenes): Ubiquinone and other terpenoid-quinone biosynthesis
Organism: Saccharomyces cerevisiae S288C
12 reactions and 12 genes.

1. S-adenosyl-L-methionine:3-hexaprenyl-4,5-dihydroxylate O-methyltransferase, EC 1.14.13.-, 2.1.1.114, 2.1.1.201, 2.1.1.64, 2.7.-.-
   3-hexaprenyl-4,5-dihydroxybenzoic acid [mitochondrion] + S-adenosyl-L-methionine [mitochondrion] -> 3-hexaprenyl-4-hydroxy-5-methoxybenzoic acid [mitochondrion] + H+ [mitochondrion] + S-adenosyl-L-homocysteine [mitochondrion] + flux forward coupling for R_3DH5HPBMTm [cytoplasm] + fwd efficiency 3DH5HPBMTm_enzyme [cytoplasm]
   Genes: COQ4 [YDR204W] and COQ6 [YGR255C] and COQ9 [YLR201C] and COQ5 [YML110C] and COQ3 [YOL096C] and CAT5 [YOR125C]
   Evidence: PMID 15792955

2. 3-hexaprenyl-4-hydroxy-5-methoxybenzoate decarboxylase
   3-hexaprenyl-4-hydroxy-5-methoxybenzoic acid [mitochondrion] + H+ [mitochondrion] -> 2-hexaprenyl-6-methoxyphenol [mitochondrion] + CO2 [mitochondrion] + flux forward coupling for R_r_0044 [cytoplasm] + fwd efficiency r_0044_enzyme [cytoplasm]
   Genes: PAD1 [YDR538W] and FDC1 [YDR539W]
   Evidence: PMID 15792955

3. 2-hexaprenyl-6-methoxyphenol monooxygenase, EC 1.14.13.-, 2.1.1.114, 2.1.1.201, 2.1.1.64, 2.7.-.-
   2-hexaprenyl-6-methoxyphenol [mitochondrion] + oxygen [mitochondrion] -> 2-hexaprenyl-6-methoxy-1,4-benzoquinone [mitochondrion] + H2O [mitochondrion] + flux forward coupling for R_2HP6MPMOm [cytoplasm] + fwd efficiency 2HP6MPMOm_enzyme [cytoplasm]
   Genes: COQ4 [YDR204W] and COQ6 [YGR255C] and COQ9 [YLR201C] and COQ5 [YML110C] and COQ3 [YOL096C] and CAT5 [YOR125C]
   Evidence: PMID 15792955

4. 2-hexaprenyl-6-methoxy-1,4-benzoquinone methyltransferase, EC 1.14.13.-, 2.1.1.114, 2.1.1.201, 2.1.1.64, 2.7.-.-
   2-hexaprenyl-6-methoxy-1,4-benzoquinone [mitochondrion] + S-adenosyl-L-methionine [mitochondrion] -> 2-hexaprenyl-6-methoxy-3-methyl-1,4-benzoquinone [mitochondrion] + H+ [mitochondrion] + S-adenosyl-L-homocysteine [mitochondrion] + fwd efficiency 2HPMBQMTm_enzyme [cytoplasm]
   Genes: COQ4 [YDR204W] and COQ6 [YGR255C] and COQ9 [YLR201C] and COQ5 [YML110C] and COQ3 [YOL096C] and CAT5 [YOR125C]
   Evidence: PMID 15792955

5. quinone oxidoreductase, EC 1.14.13.-, 2.1.1.114, 2.1.1.201, 2.1.1.64, 2.7.-.-
   2-hexaprenyl-6-methoxy-3-methyl-1,4-benzoquinone [mitochondrion] + H+ [mitochondrion] + NADH [mitochondrion] + oxygen [mitochondrion] -> 2-hexaprenyl-5-hydroxy-6-methoxy-3-methyl-1,4-benzoquinone [mitochondrion] + H2O [mitochondrion] + NAD [mitochondrion] + fwd efficiency r_0963_enzyme [cytoplasm]
   Genes: COQ4 [YDR204W] and COQ6 [YGR255C] and COQ9 [YLR201C] and COQ5 [YML110C] and COQ3 [YOL096C] and CAT5 [YOR125C]

6. hexaprenyldihydroxybenzoate methyltransferase, EC 1.14.13.-, 2.1.1.114, 2.1.1.201, 2.1.1.64, 2.7.-.-
   2-hexaprenyl-5-hydroxy-6-methoxy-3-methyl-1,4-benzoquinone [mitochondrion] + S-adenosyl-L-methionine [mitochondrion] -> S-adenosyl-L-homocysteine [mitochondrion] + ubiquinol-6 [mitochondrion] + H+ [mitochondrion] + fwd efficiency r_0532_enzyme [cytoplasm]
   Genes: COQ4 [YDR204W] and COQ6 [YGR255C] and COQ9 [YLR201C] and COQ5 [YML110C] and COQ3 [YOL096C] and CAT5 [YOR125C]

7. 3-hexaprenyl-4,5-dihydroxybenzoate hydroxylase
   3-hexaprenyl-4-hydroxybenzoic acid + 0.5 oxygen -> 3-hexaprenyl-4,5-dihydroxybenzoic acid + flux forward coupling for R_3OPHB5Hm + fwd efficiency 3OPHB5Hm_enzyme  (cytoplasm)
   Genes: ARH1 [YDR376W] and YAH1 [YPL252C]
   Evidence: PMID 15792955

8. 4-hydroxybenzoate formation, EC 3.1.2.23
   4-hydroxybenzoyl-CoA [mitochondrion] + H2O [mitochondrion] -> 4-hydroxybenzoate [mitochondrion] + CoA [mitochondrion] + H+ [mitochondrion] + flux forward coupling for R_4HBZFm [cytoplasm]
   Evidence: PMID 11583838

9. hydroxybenzoate octaprenyltransferase, EC 2.5.1.39
   4-hydroxybenzoate [mitochondrion] + hexaprenyl diphosphate [mitochondrion] -> 3-hexaprenyl-4-hydroxybenzoic acid [mitochondrion] + diphosphate [mitochondrion] + fwd efficiency HBZOPT6m_enzyme [cytoplasm]
   Genes: COQ2 [YNR041C]

10. chorismate pyruvate lyase, EC 4.1.3.40
   chorismate -> 4-hydroxybenzoate + pyruvate + flux forward coupling for R_CHRPL  (cytoplasm)

11. geranylgeranyltranstransferase, EC 2.5.1.81
   geranylgeranyl diphosphate + isopentenyl diphosphate -> diphosphate + pentaprenyl diphosphate  (cytoplasm)
   Evidence: PMID 15792955

12. NADPH2:quinone oxidoreductase, EC 1.6.5.5
   H+ + NADPH + 2 quinone + rev efficiency r_4158_enzyme <-> NADP(+) + 2 1,4-benzosemiquinone + fwd efficiency r_4158_enzyme  (cytoplasm)
   Genes: ZTA1 [YBR046C]